One subsystem of AGORA2 Acinetobacter calcoaceticus NIPH 13, a genome-scale metabolic model of Acinetobacter calcoaceticus NIPH 13, version 2.01: 19 reactions and 29 genes.

1. ATP phosphoribosyltransferase, EC 2.4.2.17
   ATP + 5-Phospho-alpha-D-ribose 1-diphosphate => Diphosphate + 1-(5-Phosphoribosyl)-ATP  (cytosol)
   Genes: 1217654.3.1442_1.peg or 1217654.3.1927_2.peg

2. phosphoribosyl-ATP pyrophosphatase, EC 3.6.1.31
   H2O + 1-(5-Phosphoribosyl)-ATP => H+ + Diphosphate + 1-(5-Phosphoribosyl)-AMP  (cytosol)
   Genes: 1217654.3.1159_5_4.peg

3. phosphoribosyl-AMP cyclohydrolase, EC 3.5.4.19
   H2O + 1-(5-Phosphoribosyl)-AMP => 1-(5-Phosphoribosyl)-5-[(5-phosphoribosylamino)methylideneamino]imidazole-4-carboxamide  (cytosol)
   Genes: 1217654.3.1159_5_4.peg

4. 1-(5-phosphoribosyl)-5-[(5-phosphoribosylamino)methylideneamino)imidazole-4-carboxamide isomerase, EC 5.3.1.16
   1-(5-Phosphoribosyl)-5-[(5-phosphoribosylamino)methylideneamino]imidazole-4-carboxamide <=> 5-[(5-phospho-1-deoxyribulos-1-ylamino)methylideneamino]-1-(5-phosphoribosyl)imidazole-4-carboxamide  (cytosol)
   Genes: 1217654.3.543_6.peg

5. Imidazole-glycerol-3-phosphate synthase, EC 2.4.2.-
   L-glutamine + 5-[(5-phospho-1-deoxyribulos-1-ylamino)methylideneamino]-1-(5-phosphoribosyl)imidazole-4-carboxamide => 5-Amino-1-(5-Phospho-D-ribosyl)imidazole-4-carboxamide + D-erythro-1-(Imidazol-4-yl)glycerol 3-phosphate + L-glutamate + H+  (cytosol)
   Genes: 1217654.3.540_7.peg

6. imidazoleglycerol-phosphate dehydratase, EC 4.2.1.19
   D-erythro-1-(Imidazol-4-yl)glycerol 3-phosphate => H2O + 3-(Imidazol-4-yl)-2-oxopropyl phosphate  (cytosol)
   Genes: 1217654.3.539_8.peg

7. Histidinol-phosphate aminotransferase (EC 2.6.1.9)
   2-Oxoglutarate + L-Histidinol phosphate <=> L-glutamate + 3-(Imidazol-4-yl)-2-oxopropyl phosphate  (cytosol)
   Genes: 1217654.3.1444_9.peg

8. histidinol-phosphatase, EC 3.1.3.15
   H2O + L-Histidinol phosphate => L-Histidinol + phosphate  (cytosol)

9. histidinol dehydrogenase, EC 1.1.1.23
   H2O + L-Histidinol + 2 NAD+ => 3 H+ + L-histidine + 2 NADH  (cytosol)
   Genes: 1217654.3.1443_15.peg

10. Histidase, EC 4.3.1.3
   L-histidine => Ammonium + Urocanate  (cytosol)
   Genes: hutH [WP_003654215.1] or F997_RS03725

11. Urocanase, EC 4.2.1.49
   H2O + Urocanate => 4-Imidazolone-5-propanoate  (cytosol)
   Genes: F997_RS03730 or WP_004640122.1

12. Imidazolonepropionase, EC 3.5.2.7
   4-Imidazolone-5-propanoate + H2O => N-Formimidoyl-L-glutamate + H+  (cytosol)
   Genes: WP_004640117.1 or F997_RS03715

13. formimidoylglutamase, EC 3.5.3.8
   N-Formimidoyl-L-glutamate + H2O + H+ => Formamide + L-glutamate  (cytosol)
   Genes: F997_RS03710 or F997_RS15885

14. Histidine Decarboxylase, EC 4.1.1.22, 4.1.1.28
   H+ + L-histidine => CO2 + Histamine  (cytosol)
   Genes: WP_003654312.1 or F997_RS03955

15. L-histidinol:NAD+ oxidoreductase
   L-Histidinol + NAD+ <=> H+ + L-Histidinal + NADH  (cytosol)
   Genes: (F997_RS07345 or WP_004641299.1) or (WP_004641299.1 or F997_RS07345)

16. L-histidinal:NAD+ oxidoreductase
   H2O + L-Histidinal + NAD+ => 2 H+ + L-histidine + NADH  (cytosol)
   Genes: (F997_RS07345 or WP_004641299.1) or (WP_004641299.1 or F997_RS07345)

17. Imidazole Acetaldeyde Dehydrogenase, EC 1.2.1.3
   H2O + imidazole-4-acetaldehyde + NAD+ => 2 H+ + imidazol-4-ylacetate + NADH  (cytosol)
   Genes: F997_RS17170 or WP_004643247.1 or F997_RS09735 or F997_RS08860 or F997_RS15455 or F997_RS09605

18. iad[c] amidohydrolase, EC 3.5.1.4
   H2O + Indole-3-acetamide => indole-3-acetate + Ammonium  (cytosol)
   Genes: F997_RS13610

19. N-Formyl-L-aspartate amidohydrolase
   H2O + N-Formyl-L-aspartate <=> L-aspartate + Formate  (cytosol)
   Genes: WP_004640151.1 or F997_RS03805

Subsystem: Histidine metabolism